A KEGG organism pathway
Organism: Nissabacter sp. SGAir0207 (Prokaryotes > Bacteria > Enterobacteria > Nissabacter)
Genes are placed on KEGG's reference pathway by orthology. The organism may not use every step.

Reaction sequence 1:
1) Sedoheptulose 7-phosphate <=> D-glycero-beta-D-manno-Heptose 7-phosphate (R05645, EC 5.3.1.28). Catalysed by D-sedoheptulose 7-phosphate isomerase: gmhA (C1N62_13235).
2) D-glycero-beta-D-manno-Heptose 7-phosphate => D-glycero-beta-D-manno-Heptose 1,7-bisphosphate. ATP + D-glycero-beta-D-manno-Heptose 7-phosphate <=> ADP + D-glycero-beta-D-manno-Heptose 1,7-bisphosphate (R05646, EC 2.7.1.167). Catalysed by D-beta-D-heptose 7-phosphate kinase / D-beta-D-heptose 1-phosphate adenosyltransferase: C1N62_02395.
3) D-glycero-beta-D-manno-Heptose 1,7-bisphosphate => D-glycero-beta-D-manno-Heptose 1-phosphate. D-glycero-beta-D-manno-Heptose 1,7-bisphosphate + H2O <=> D-glycero-beta-D-manno-Heptose 1-phosphate + Orthophosphate (R05647, EC 3.1.3.82). Catalysed by D-glycero-D-manno-heptose 1,7-bisphosphate phosphatase: C1N62_03500.
4) D-glycero-beta-D-manno-Heptose 1-phosphate => ADP-D-glycero-beta-D-manno-heptose. ATP + D-glycero-beta-D-manno-Heptose 1-phosphate <=> Diphosphate + ADP-D-glycero-beta-D-manno-heptose (R05644, EC 2.7.7.70). Catalysed by D-beta-D-heptose 7-phosphate kinase / D-beta-D-heptose 1-phosphate adenosyltransferase: C1N62_02395.
5) ADP-D-glycero-beta-D-manno-heptose <=> ADP-L-glycero-beta-D-manno-heptose (R05176, EC 5.1.3.20). Catalysed by ADP-L-glycero-D-manno-heptose 6-epimerase: C1N62_17010.

Reaction sequence 2:
1) D-Ribulose 5-phosphate => D-Arabinose 5-phosphate. D-Arabinose 5-phosphate <=> D-Ribulose 5-phosphate (R01530, EC 5.3.1.13). Catalysed by arabinose-5-phosphate isomerase: C1N62_11350, C1N62_15335.
2) D-Arabinose 5-phosphate => 3-Deoxy-D-manno-octulosonate 8-phosphate. 3-Deoxy-D-manno-octulosonate 8-phosphate + Orthophosphate <=> Phosphoenolpyruvate + D-Arabinose 5-phosphate + H2O (R03254, EC 2.5.1.55). Catalysed by 2-dehydro-3-deoxyphosphooctonate aldolase (KDO 8-P synthase): C1N62_07470.
3) 3-Deoxy-D-manno-octulosonate 8-phosphate => 3-Deoxy-D-manno-octulosonate. 3-Deoxy-D-manno-octulosonate 8-phosphate + H2O <=> 3-Deoxy-D-manno-octulosonate + Orthophosphate (R03350, EC 3.1.3.45). Catalysed by 3-deoxy-D-manno-octulosonate 8-phosphate phosphatase (KDO 8-P phosphatase): kdsC (C1N62_15340).
4) 3-Deoxy-D-manno-octulosonate => CMP-3-deoxy-D-manno-octulosonate. CTP + 3-Deoxy-D-manno-octulosonate <=> Diphosphate + CMP-3-deoxy-D-manno-octulosonate (R03351, EC 2.7.7.38). Catalysed by 3-deoxy-manno-octulosonate cytidylyltransferase (CMP-KDO synthetase): C1N62_10785, C1N62_21950.

Reaction sequence 3:
1) UDP-glucose => UDP-glucuronate. UDP-glucose + H2O + 2 NAD+ <=> UDP-glucuronate + 2 NADH + 2 H+ (R00286, EC 1.1.1.22). Catalysed by UDPglucose 6-dehydrogenase: C1N62_09070.
2) UDP-glucuronate => UDP-L-Ara4O. UDP-glucuronate + NAD+ <=> UDP-L-Ara4O + CO2 + NADH + H+ (R07658, EC 1.1.1.305). Catalysed by UDP-4-amino-4-deoxy-L-arabinose formyltransferase / UDP-glucuronic acid dehydrogenase (UDP-4-keto-hexauronic acid decarboxylating): C1N62_21100.
3) UDP-L-Ara4O => UDP-L-Ara4N. UDP-L-Ara4O + L-Glutamate <=> UDP-L-Ara4N + 2-Oxoglutarate (R07659, EC 2.6.1.87). Catalysed by UDP-4-amino-4-deoxy-L-arabinose-oxoglutarate aminotransferase: C1N62_21110.
4) UDP-L-Ara4N => UDP-L-Ara4FN. 10-Formyltetrahydrofolate + UDP-L-Ara4N <=> Tetrahydrofolate + UDP-L-Ara4FN (R07660, EC 2.1.2.13). Catalysed by UDP-4-amino-4-deoxy-L-arabinose formyltransferase / UDP-glucuronic acid dehydrogenase (UDP-4-keto-hexauronic acid decarboxylating): C1N62_21100.
5) UDP-L-Ara4FN => Undecaprenyl phosphate alpha-L-Ara4FN. UDP-L-Ara4FN + di-trans,poly-cis-Undecaprenyl phosphate <=> Undecaprenyl phosphate alpha-L-Ara4FN + UDP (R07661, EC 2.4.2.53). Catalysed by undecaprenyl-phosphate 4-deoxy-4-formamido-L-arabinose transferase: C1N62_21105.
6) Undecaprenyl phosphate alpha-L-Ara4FN => Undecaprenyl phosphate alpha-L-Ara4N. Undecaprenyl phosphate alpha-L-Ara4FN + H2O <=> Undecaprenyl phosphate alpha-L-Ara4N + Formate (R07662, EC 3.5.1.-). Catalysed by undecaprenyl phosphate-alpha-L-ara4FN deformylase: C1N62_21095.

Reaction sequence 4:
1) D-Glucose 1-phosphate => dTDP-glucose. dTTP + D-Glucose 1-phosphate <=> Diphosphate + dTDP-glucose (R02328, EC 2.7.7.24). Catalysed by glucose-1-phosphate thymidylyltransferase: rfbA (C1N62_06390), rfbA (C1N62_16575).
2) dTDP-glucose => dTDP-4-oxo-6-deoxy-D-glucose. dTDP-glucose <=> dTDP-4-oxo-6-deoxy-D-glucose + H2O (R06513, EC 4.2.1.46). Catalysed by dTDP-glucose 4,6-dehydratase: C1N62_06395.
3) dTDP-4-oxo-6-deoxy-D-glucose <=> dTDP-4-dehydro-beta-L-rhamnose (R06514, EC 5.1.3.13). Catalysed by dTDP-4-dehydrorhamnose 3,5-epimerase: rfbC (C1N62_06400).
4) dTDP-4-dehydro-beta-L-rhamnose => dTDP-L-rhamnose. dTDP-L-rhamnose + NADP+ <=> dTDP-4-dehydro-beta-L-rhamnose + NADPH + H+ (R02777, EC 1.1.1.133). Catalysed by dTDP-4-dehydrorhamnose reductase: rfbD (C1N62_06405).

Reaction sequence 5:
1) D-Fructose 6-phosphate => D-Glucosamine 6-phosphate. L-Glutamine + D-Fructose 6-phosphate <=> L-Glutamate + D-Glucosamine 6-phosphate (R00768, EC 2.6.1.16). Catalysed by glutamine---fructose-6-phosphate transaminase (isomerizing): glmS (C1N62_17475).
2) D-Glucosamine 6-phosphate => alpha-D-Glucosamine 1-phosphate. alpha-D-Glucosamine 1-phosphate <=> D-Glucosamine 6-phosphate (R02060, EC 5.4.2.10). Catalysed by phosphoglucosamine mutase: C1N62_02050.
3) alpha-D-Glucosamine 1-phosphate => N-Acetyl-alpha-D-glucosamine 1-phosphate. Acetyl-CoA + alpha-D-Glucosamine 1-phosphate <=> CoA + N-Acetyl-alpha-D-glucosamine 1-phosphate (R05332, EC 2.3.1.157). Catalysed by bifunctional UDP-N-acetylglucosamine pyrophosphorylase / glucosamine-1-phosphate N-acetyltransferase: glmU (C1N62_17470).
4) N-Acetyl-alpha-D-glucosamine 1-phosphate => UDP-N-acetyl-alpha-D-glucosamine. UTP + N-Acetyl-alpha-D-glucosamine 1-phosphate <=> Diphosphate + UDP-N-acetyl-alpha-D-glucosamine (R00416, EC 2.7.7.23). Catalysed by bifunctional UDP-N-acetylglucosamine pyrophosphorylase / glucosamine-1-phosphate N-acetyltransferase: glmU.

Reaction sequence 6:
1) D-Glucose 1-phosphate => dTDP-glucose. Reaction R02328 (rfbA), as in step 1 of reaction sequence 4.
2) dTDP-glucose => dTDP-4-oxo-6-deoxy-D-glucose. Reaction R06513 (C1N62_06395), as in step 2 of reaction sequence 4.
3) dTDP-4-oxo-6-deoxy-D-glucose => dTDP-4-amino-4,6-dideoxy-D-galactose. dTDP-4-amino-4,6-dideoxy-D-galactose + 2-Oxoglutarate <=> dTDP-4-oxo-6-deoxy-D-glucose + L-Glutamate (R04438, EC 2.6.1.59). Catalysed by dTDP-4-amino-4,6-dideoxygalactose transaminase: C1N62_16565.
4) dTDP-4-amino-4,6-dideoxy-D-galactose => dTDP-4-acetamido-4,6-dideoxy-alpha-D-galactose. Acetyl-CoA + dTDP-4-amino-4,6-dideoxy-D-galactose <=> CoA + dTDP-4-acetamido-4,6-dideoxy-alpha-D-galactose (R10142, EC 2.3.1.210). Catalysed by dTDP-4-amino-4,6-dideoxy-D-galactose acyltransferase: C1N62_16570.

Reaction sequence 7:
1) alpha-D-Glucose => alpha-D-Glucose 6-phosphate. ATP + alpha-D-Glucose <=> ADP + alpha-D-Glucose 6-phosphate (R01786, EC 2.7.1.2). Catalysed by glucokinase: C1N62_04615; glucokinase: C1N62_19125.
2) alpha-D-Glucose 6-phosphate => D-Glucose 1-phosphate. D-Glucose 1-phosphate <=> alpha-D-Glucose 6-phosphate (R00959, EC 5.4.2.2). Catalysed by phosphoglucomutase: C1N62_11995.
3) D-Glucose 1-phosphate => UDP-glucose. UTP + D-Glucose 1-phosphate <=> Diphosphate + UDP-glucose (R00289, EC 2.7.7.9). Catalysed by UTP--glucose-1-phosphate uridylyltransferase: galU (C1N62_06350), galU (C1N62_06355), galU (C1N62_06385), galU (C1N62_09075).

Reaction sequence 8:
1) D-Fructose 6-phosphate <=> D-Mannose 6-phosphate. D-Mannose 6-phosphate <=> D-Fructose 6-phosphate (R00772, EC 5.3.1.8). Catalysed by mannose-6-phosphate isomerase: C1N62_03020, C1N62_08570.
2) D-Mannose 6-phosphate <=> D-Mannose 1-phosphate (R01818, EC 5.4.2.8). Catalysed by phosphomannomutase: C1N62_06340.
3) D-Mannose 1-phosphate => GDP-mannose. GTP + D-Mannose 1-phosphate <=> Diphosphate + GDP-mannose (R00885, EC 2.7.7.13). Catalysed by mannose-1-phosphate guanylyltransferase: C1N62_06335.

Reaction sequence 9:
1) alpha-D-Galactose => alpha-D-Galactose 1-phosphate. ATP + alpha-D-Galactose <=> ADP + alpha-D-Galactose 1-phosphate (R01092, EC 2.7.1.6). Catalysed by galactokinase: C1N62_11735.
2) alpha-D-Galactose 1-phosphate => UDP-alpha-D-galactose. UDP-glucose + alpha-D-Galactose 1-phosphate <=> D-Glucose 1-phosphate + UDP-alpha-D-galactose (R00955, EC 2.7.7.12). Catalysed by UDPglucose--hexose-1-phosphate uridylyltransferase: C1N62_11730.

Reaction sequence 10:
1) UDP-N-acetyl-alpha-D-glucosamine <=> UDP-N-acetyl-D-mannosamine (R00420, EC 5.1.3.14). Catalysed by UDP-N-acetylglucosamine 2-epimerase (non-hydrolysing): C1N62_16585.
2) UDP-N-acetyl-D-mannosamine => UDP-N-acetyl-D-mannosaminouronate. UDP-N-acetyl-D-mannosamine + 2 NAD+ + H2O <=> UDP-N-acetyl-D-mannosaminouronate + 2 NADH + 2 H+ (R03317, EC 1.1.1.336). Catalysed by UDP-N-acetyl-D-mannosaminuronic acid dehydrogenase: C1N62_16580.

Reaction sequence 11 (genes listed for only part of it):
1) D-Fructose 6-phosphate => D-Glucosamine 6-phosphate. Reaction R00768 (glmS), as in step 1 of reaction sequence 5.
2) D-Glucosamine 6-phosphate => alpha-D-Glucosamine 1-phosphate. Reaction R02060 (C1N62_02050), as in step 2 of reaction sequence 5.
3) alpha-D-Glucosamine 1-phosphate => N-Acetyl-alpha-D-glucosamine 1-phosphate. Reaction R05332 (glmU), as in step 3 of reaction sequence 5.
4) N-Acetyl-alpha-D-glucosamine 1-phosphate => UDP-N-acetyl-alpha-D-glucosamine. Reaction R00416 (glmU), as in step 4 of reaction sequence 5.
5) UDP-N-acetyl-alpha-D-glucosamine => UDP-N-acetyl-3-(1-carboxyvinyl)-D-glucosamine. Reaction R00660. No gene is listed for this step.
6) UDP-N-acetyl-3-(1-carboxyvinyl)-D-glucosamine => UDP-N-acetylmuramate. UDP-N-acetylmuramate + NAD+ <=> UDP-N-acetyl-3-(1-carboxyvinyl)-D-glucosamine + NADH + H+ (R03191, EC 1.3.1.98). Catalysed by UDP-N-acetylmuramate dehydrogenase: C1N62_16100. Alternatively: UDP-N-acetylmuramate + NADP+ <=> UDP-N-acetyl-3-(1-carboxyvinyl)-D-glucosamine + NADPH + H+ (R03192, EC 1.3.1.98). Catalysed by UDP-N-acetylmuramate dehydrogenase: C1N62_16100.

Reaction sequence 12 (genes listed for only part of it):
1) Sedoheptulose 7-phosphate <=> D-glycero-alpha-D-manno-Heptose 7-phosphate (R09769, EC 5.3.1.28). Catalysed by D-sedoheptulose 7-phosphate isomerase: gmhA.
2) D-glycero-alpha-D-manno-Heptose 7-phosphate => D-glycero-alpha-D-manno-Heptose 1,7-bisphosphate. Reaction R09770. No gene is listed for this step.
3) D-glycero-alpha-D-manno-Heptose 1,7-bisphosphate => D-glycero-alpha-D-manno-Heptose 1-phosphate. D-glycero-alpha-D-manno-Heptose 1,7-bisphosphate + H2O <=> D-glycero-alpha-D-manno-Heptose 1-phosphate + Orthophosphate (R09771, EC 3.1.3.83). Catalysed by D-glycero-D-manno-heptose 1,7-bisphosphate phosphatase: C1N62_03500.
4) D-glycero-alpha-D-manno-Heptose 1-phosphate => GDP-D-glycero-alpha-D-manno-heptose. Reaction R09772. No gene is listed for this step.

Further reactions:
1,6-Anhydro-N-acetyl-beta-muramate => N-Acetylmuramic acid 6-phosphate. ATP + 1,6-Anhydro-N-acetyl-beta-muramate + H2O <=> ADP + N-Acetylmuramic acid 6-phosphate (R12755, EC 2.7.1.170). Catalysed by anhydro-N-acetylmuramic acid kinase: C1N62_09250.
N-Acetyl-D-glucosamine => N-Acetyl-D-glucosamine 6-phosphate. ATP + N-Acetyl-D-glucosamine <=> ADP + N-Acetyl-D-glucosamine 6-phosphate (R01201, EC 2.7.1.59). Catalysed by N-acetylglucosamine kinase: C1N62_10050.
UDP-glucuronate <=> UDP-D-galacturonate (R01385, EC 5.1.3.6). Catalysed by UDP-glucuronate 4-epimerase: C1N62_09065.
UDP-glucose <=> UDP-alpha-D-galactose (R00291, EC 5.1.3.2). Catalysed by UDP-glucose 4-epimerase: galE (C1N62_06380).
D-Glucose 1-phosphate => ADP-glucose. ATP + D-Glucose 1-phosphate <=> Diphosphate + ADP-glucose (R00948, EC 2.7.7.27). Catalysed by glucose-1-phosphate adenylyltransferase: glgC (C1N62_00820).
alpha-D-Glucose 6-phosphate <=> D-Fructose 6-phosphate (R13199, EC 5.3.1.9). Catalysed by glucose-6-phosphate isomerase: C1N62_15845.
D-Fructose => D-Fructose 6-phosphate. ATP + D-Fructose <=> ADP + D-Fructose 6-phosphate (R00760, EC 2.7.1.4). Catalysed by fructokinase: C1N62_13010.

Name of this pathway: Biosynthesis of nucleotide sugars - Nissabacter sp. SGAir0207
KEGG pathway nig01250
Class: Pathway map

Modules complete in this genome:
CMP-KDO biosynthesis, ribulose-5P => CMP-KDO (M00063)
ADP-LDmanHep biosynthesis, sedoheptulose-7P => ADP-LDmanHep (M00064)
UDP-Glc biosynthesis, Glc => UDP-Glc (M00549)
Und-P-alpha-L-Ara4N biosynthesis, UDP-Glc => UDP-L-Ara4FN => Und-P-alpha-L-Ara4N (M00761)
UDP-Gal biosynthesis, Gal => UDP-Gal (M00554)
dTDP-L-Rha biosynthesis, Glc-1P => dTDP-L-Rha (M00793)
UDP-GlcNAc biosynthesis, prokaryotes, Fru-6P => UDP-GlcNAc (M00909)
UDP-GlcA/GalA biosynthesis, UDP-Glc => UDP-GlcA => UDP-GalA (M00999)
UDP-ManNAcA biosynthesis, UDP-GlcNAc => UDP-ManNAcA (M01014)
dTDP-D-Fuc4NAc biosynthesis, Glc-1P => dTDP-D-Fuc4NAc (M01025)
GDP-Man biosynthesis, Fru-6P => GDP-Man (M01000)
